Porphyrin and chlorophyll metabolism in Zunongwangia profunda (strain DSM 18752 / CCTCC AB 206139 / SM-A87)
Subsystem of Path2Models BMID000000141111, a genome-scale metabolic model of Zunongwangia profunda (strain DSM 18752 / CCTCC AB 206139 / SM-A87). It holds 21 reactions and 20 genes.
The model assigns no subsystems; reactions are grouped by the KEGG pathway of their KEGG reaction, so a group may be only a fragment of its pathway. Arrows are two-way because the pipeline did not curate directions.

1. Bilirubin beta-diglucuronide glucuronosohydrolase (MNXR59751_i), EC 1.-.-.-, 3.2.1.31
   bis(beta-glucosyluronate)bilirubin + 2 H2O + 3 AH2 ⇌ 2 D-glucopyranuronate + 3 an oxidized electron acceptor + D-Urobilinogen  (intracellular)
   Genes: ZPR_RS13925

2. protoheme IX farnesyltransferase (MNXR55622_i), EC 2.5.1.-
   H2O + heme b + Farnesyl diphosphate ⇌ diphosphate(3-) + ferroheme o  (intracellular)
   Genes: cyoE

3. R07412 (MNXR2936_i)
   ferroheme o ⇌ heme a  (intracellular)
   Genes: ZPR_RS14720

4. L-glutamate:tRNA(Glu) ligase (AMP-forming) (MNXR48752_i), EC 6.1.1.17, 6.1.1.24
   ATP + L-glutamate + tRNA(Glu) ⇌ diphosphate(3-) + AMP + L-glutamyl-tRNA(Glu)  (intracellular)
   Genes: gltX

5. L-glutamate-semialdehyde: NADP+ oxidoreductase(L-glutamyl-tRNA(Glu)-forming) (MNXR48203_i), EC 1.2.1.70
   H(+) + NADPH + L-glutamyl-tRNA(Glu) ⇌ (S)-4-amino-5-oxopentanoic acid zwitterion + NADP(+) + tRNA(Glu)  (intracellular)
   Genes: hemA

6. (S)-4-Amino-5-oxopentanoate 4,5-aminomutase (MNXR2422_i), EC 5.4.3.8
   5-aminolevulinate ⇌ (S)-4-amino-5-oxopentanoic acid zwitterion  (intracellular)
   Genes: hemL

7. protoheme ferro-lyase (protoporphyrin-forming) (MNXR55401_i), EC 4.99.1.1
   2 H(+) + heme b ⇌ Fe(2+) + Protoporphyrin  (intracellular)
   Genes: hemH

8. Fe(II):oxygen oxidoreductase (MNXR2250_i), EC 1.16.3.1
   4 H(+) + 4 Fe(2+) + dioxygen ⇌ 4 Fe(3+) + 2 H2O  (intracellular)
   Genes: ZPR_RS02305

9. S-Adenosyl-L-methionine:uroporphyrin-III C-methyltransferase (MNXR55914_i), EC 4.99.1.4
   H(+) + 2 H(+) + siroheme ⇌ Fe(2+) + sirohydrochlorin  (intracellular)
   Genes: ZPR_RS17175

10. S-Adenosyl-L-methionine:uroporphyrin-III C-methyltransferase (MNXR32398_i), EC 1.3.1.76, 2.1.1.107
   H(+) + NADH(2-) + sirohydrochlorin ⇌ NAD(+) + dihydrosirohydrochlorin  (intracellular)
   Genes: ZPR_RS17175

11. S-adenosyl-L-methionine:uroporphyrin-III C-methyltransferase (MNXR32574_i), EC 2.1.1.107
   H(+) + 2 S-adenosyl-L-homocysteine + dihydrosirohydrochlorin ⇌ 2 S-adenosyl-L-methionine + uroporphyrinogen III(8-)  (intracellular)
   Genes: cobA

12. coproporphyrinogen-III:S-adenosyl-L-methionine oxidoreductase(decarboxylating) (MNXR1273_i), EC 1.3.99.22
   2 CO(2) + 2 5'-deoxyadenosine + protoporphyrinogen(2-) + 2 L-methionine zwitterion ⇌ 2 S-adenosyl-L-methionine + coproporphyrinogen III(4-)  (intracellular)
   Genes: hemN or hemW or hemF

13. Coproporphyrinogen:oxygen oxidoreductase(decarboxylating) (MNXR1272_i), EC 1.3.3.3
   2 H(+) + dioxygen + coproporphyrinogen III(4-) ⇌ 2 CO(2) + 2 H2O + protoporphyrinogen(2-)  (intracellular)
   Genes: hemF or hemN or hemW

14. Uroporphyrinogen-III carboxy-lyase (MNXR5288_i), EC 4.1.1.37
   4 H(+) + uroporphyrinogen III(8-) ⇌ 4 CO(2) + coproporphyrinogen III(4-)  (intracellular)
   Genes: hemE

15. Uroporphyrinogen I carboxy-lyase (MNXR5289_i), EC 4.1.1.37
   4 H(+) + uroporphyrinogen I ⇌ 4 CO(2) + coproporphyrinogen I  (intracellular)
   Genes: hemE

16. protoporphyrinogen IX:menaquinone oxidoreductase (MNXR61165_i), EC 1.3.5.3
   Protoporphyrin + 3 Menaquinol ⇌ protoporphyrinogen(2-) + 3 Menaquinone  (intracellular)
   Genes: hemG

17. protoporphyrinogen-IX:oxygen oxidoreductase (MNXR56673_i), EC 1.3.3.4
   3 hydrogen peroxide + Protoporphyrin ⇌ protoporphyrinogen(2-) + 3 dioxygen  (intracellular)
   Genes: hemG

18. Hydroxymethylbilane hydro-lyase(cyclizing) (MNXR5287_i), EC 4.2.1.75
   H2O + uroporphyrinogen III(8-) ⇌ preuroporphyrinogen(8-)  (intracellular)
   Genes: ZPR_RS00545 or ZPR_RS02330

19. porphobilinogen:(4-[2-carboxyethyl]-3-[carboxymethyl]pyrrol-2-yl)methyltransferase (hydrolysing) (MNXR2980_i), EC 2.5.1.61, 4.2.1.24, 4.3.1.8
   H2O + 4 porphobilinogen(1-) ⇌ 4 NH4(+) + preuroporphyrinogen(8-)  (intracellular)
   Genes: hemC

20. Magnesium-protoporphyrin IX chelatase (MNXR55730_i), EC 6.6.1.1
   H2O + ATP + Mg(2+) + Protoporphyrin ⇌ 3 H(+) + ADP + phosphate + Mg-protoporphyrin  (intracellular)
   Genes: ZPR_RS10765

21. 5-aminolevulinate hydro-lyase (adding 5-aminolevulinate and cyclizing; porphobilinogen-forming) (MNXR4380_i), EC 4.2.1.24
   H(+) + 2 H2O + porphobilinogen(1-) ⇌ 2 5-aminolevulinate  (intracellular)
   Genes: hemB